# Cardiolipin Biosynthesis CL(15:1(11Z)/15:1(9Z)/15:1(11Z)/27:0) (SMP0011061, PW011919)

Organism: Saccharomyces cerevisiae
Category: Metabolic

## Reactions and transport
1. Hydrogen Ion + Glycerone phosphate + NADPH => NADP + Glycerol 3-phosphate
2. (2E)-Hexadecenoyl-CoA + Glycerol 3-phosphate => Coenzyme A + 1-palmitoylglycerol 3-phosphate; catalysed by Glycerol-3-phosphate O-acyltransferase (GPT2, SCT1)
3. Palmityl-CoA + 1-palmitoylglycerol 3-phosphate => Coenzyme A + PA(15:1(11Z)/15:1(9Z)); catalysed by oleoyl-CoA: lysophosphatidate acyltransferase (LOA1, ALE1, TGL4, SLC1, TGL5)
4. Transport: PA(15:1(11Z)/15:1(9Z)) [Endoplasmic Reticulum] => PA(15:1(11Z)/15:1(9Z)) [Mitochondrial Outer Membrane]; transporter: ERMES COMPLEX (MMM1, MDM12, MDM10, MDM34)
5. Transport: PA(15:1(11Z)/15:1(9Z)) [Mitochondrial Outer Membrane] => PA(15:1(11Z)/15:1(9Z)) [Inner Membrane]; transporter: Ups1/Mdm35p heterodimer (UPS1, MDM35)
6. Cytidine triphosphate + PA(15:1(11Z)/15:1(9Z)) + Hydrogen Ion => CDP-DG(15:1(11Z)/15:1(9Z)) + Pyrophosphate; catalysed by Phosphatidate cytidylyltransferase (CDS1, TAM41); EC 2.7.7.41
7. CDP-DG(15:1(11Z)/15:1(9Z)) + Glycerol 3-phosphate => Cytidine monophosphate + Hydrogen Ion + PGP(15:1(11Z)/15:1(9Z)); catalysed by CDP-diacylglycerol--glycerol-3-phosphate 3-phosphatidyltransferase (PGS1); EC 2.7.8.5
8. Water + PGP(15:1(11Z)/15:1(9Z)) => PG(15:1(11Z)/15:1(9Z)) + Phosphate; catalysed by Phosphatidylglycerophosphatase GEP4, mitochondrial (GEP4); EC 3.1.3.27
9. PG(15:1(11Z)/15:1(9Z)) + CDP-DG(15:1(11Z)/27:0) => Cytidine monophosphate + CL(15:1(11Z)/15:1(9Z)/15:1(11Z)/27:0) + Hydrogen Ion; catalysed by Cardiolipin synthase (CMP-forming) (CRD1); EC 2.7.8.41
10. CL(15:1(11Z)/15:1(9Z)/15:1(11Z)/27:0) => CL(15:1(11Z)/15:1(9Z)/15:1(11Z)/27:0) (the change is not specified)
11. CL(15:1(11Z)/15:1(9Z)/15:1(11Z)/27:0) => 1-MLCL(0:0/16:0/16:0/16:0); catalysed by lipase Cldp1 (CENPK1137D_3078)
12. 1-MLCL(0:0/16:0/16:0/16:0) => 2-MLCL(16:0/16:0/16:0/0:0)
13. 2-MLCL(16:0/16:0/16:0/0:0) => 2-MLCL(16:0/16:0/16:0/0:0) (the change is not specified)
14. 2-MLCL(16:0/16:0/16:0/0:0) => CL(15:1(11Z)/15:1(9Z)/15:1(11Z)/27:0); catalysed by transacylase Taz1p (CENPK1137D_1833)

## Proteins
Glycerol-3-phosphate O-acyltransferase 2 (GPT2, P36148); Glycerol-3-phosphate O-acyltransferase 1 (SCT1, P32784); acyl-CoA:lyso-phospholipid acyltransferase (ALE1, Q08548); Probable 1-acyl-sn-glycerol-3-phosphate acyltransferase (SLC1, P33333); Lipase 4 (TGL4, P36165); Lysophosphatidic acid:oleoyl-CoA acyltransferase 1 (LOA1, Q06508); Lipase 5 (TGL5, Q12043); CDP-diacylglycerol--glycerol-3-phosphate 3-phosphatidyltransferase (PGS1, P25578); Phosphatidate cytidylyltransferase, mitochondrial (TAM41, P53230); Phosphatidylglycerophosphatase GEP4, mitochondrial (GEP4, P38812); Protein UPS1, mitochondrial (UPS1, Q05776); Mitochondrial distribution and morphology protein 34 (MDM34, P53083); Phosphatidate cytidylyltransferase (CDS1, P38221); Mitochondrial distribution and morphology protein 35 (MDM35, O60200); Maintenance of mitochondrial morphology protein 1 (MMM1, P41800); Mitochondrial distribution and morphology protein 10 (MDM10, P18409); Mitochondrial distribution and morphology protein 12 (MDM12, Q92328); Cardiolipin synthase (CMP-forming) (CRD1, Q07560); lipase Cldp1 (CENPK1137D_3078, N1P9W4); transacylase Taz1p (CENPK1137D_1833, N1NWI7)

## Metabolites
(2E)-Hexadecenoyl-CoA; 1-MLCL(0:0/16:0/16:0/16:0); 1-palmitoylglycerol 3-phosphate; 2-MLCL(16:0/16:0/16:0/0:0); CDP-DG(15:1(11Z)/15:1(9Z)); CDP-DG(15:1(11Z)/27:0); CL(15:1(11Z)/15:1(9Z)/15:1(11Z)/27:0); Coenzyme A; Cytidine monophosphate; Cytidine triphosphate; Glycerol 3-phosphate; Glycerone phosphate; Hydrogen Ion; NADP; NADPH; PA(15:1(11Z)/15:1(9Z)); PG(15:1(11Z)/15:1(9Z)); PGP(15:1(11Z)/15:1(9Z)); Palmityl-CoA; Phosphate; Pyrophosphate; Water

## Summary
The biosynthesis of cardiolipin (CL) begins in the endoplasmic reticulum. Glycerone phosphate interacts with an NADPH resulting in the release of NADP and glycerol 3-phosphate. Glycerol 3-phosphate reacts with glycerol-3-phosphate O-acyltransferase resulting in the release of 1-acyl-sn-glycerol 3-phosphate (lysophosphatidic acid or LysoPA). The resulting compound reacts with an acyl-CoA via lysophosphatidate acyltransferase, resulting in the release of a phosphatidic acid (PA or 1,2-diacyl-sn-glycerol 3-phosphate). Phosphatidic acid is transported to the mitochondrial outer membrane. Once in, it gets transported into the mitochondrial inner membrane. The phosphatidic acid reacts with cytidine triphosphate through a phosphatidate cytidyltransferase resulting in the release of a CDP-diacylglycerol (CDP-DG). The resulting compound reacts with a glycerol 3-phosphate through a CDP-diacylglycerol-glycerol-3-phosphate 3-phosphatidyltransferase resulting in the release of cytidine monophosphate and phosphatidylglycerophosphate (PGP). PGP reacts with phosphatidylglycerophosphatase GEP4 resulting in the release of phosphatidylglycerol (PG). PG reacts with a CDP-DG through a cardiolipin synthase resulting in the release of CL and cytidine monophosphate. Cardiolipin remodelling begins with the removal of an acyl chain to form 1-monolysocardiolipin (1-MLCL) via the lipase Cld1p. This is followed by the enzyme Taz1p transferring an acyl chain from a phospholipid (e.g. phosphatidylcholine) to reform cardiolipin.